KBase model GCF_001456065.2: Pyruvate metabolism
Organism: Clostridium butyricum
8 reactions and 17 genes.
The model file names no subsystems; reactions are grouped by the subsystem or pathway that their identifiers have in BiGG, VMH, KEGG or MetaCyc, so a group may be only a fragment of its pathway.

1. (R)-Lactate:ferricytochrome-c 2-oxidoreductase (rxn00146_c0), EC 1.1.2.4
   2 Cytochrome c3+ + D-Lactate <=> Pyruvate + 2 H+ + 2 Cytochrome c2+  (cytosol)
   Genes: ATN24_RS10015

2. (R)-Lactate:NAD+ oxidoreductase (rxn00500_c0), EC 1.1.1.28
   NAD + D-Lactate <=> NADH + Pyruvate + H+  (cytosol)
   Genes: ATN24_RS10015

3. (S)-Lactate:ferricytochrome-c 2-oxidoreductase (rxn00145_c0), EC 1.1.2.3
   2 Cytochrome c3+ + L-Lactate <=> Pyruvate + 2 H+ + 2 Cytochrome c2+  (cytosol)
   Genes: ATN24_RS14975 and ATN24_RS17805 and ATN24_RS09365 and ATN24_RS06725

4. ATP:pyruvate,phosphate phosphotransferase (rxn00151_c0), EC 2.7.9.1
   ATP + Phosphate + Pyruvate <=> PPi + AMP + Phosphoenolpyruvate + 2 H+  (cytosol)
   Genes: ATN24_RS05330

5. Acetyl-CoA:formate C-acetyltransferase (rxn00157_c0), EC 2.3.1.54
   Acetyl-CoA + Formate <=> CoA + Pyruvate  (cytosol)
   Genes: (ATN24_RS06705 and ATN24_RS18880 and ATN24_RS18660 and ATN24_RS18785) or (ATN24_RS18885 and ATN24_RS18665 and ATN24_RS06710 and ATN24_RS18780)

6. Acetyl phosphate phosphohydrolase (rxn00227_c0), EC 3.6.1.7
   H2O + Acetylphosphate => Phosphate + Acetate + H+  (cytosol)
   Genes: ATN24_RS06170

7. (S)-Malate:NADP+ oxidoreductase(oxaloacetate-decarboxylating) (rxn00161_c0), EC 1.1.1.40
   NADP + L-Malate => NADPH + CO2 + Pyruvate  (cytosol)
   Genes: ATN24_RS01275

8. (R)-S-Lactoylglutathione methylglyoxal-lyase (isomerizing) (rxn01834_c0), EC 4.4.1.5
   (R)-S-Lactoylglutathione <=> GSH + 2-Oxopropanal  (cytosol)
   Genes: ATN24_RS08855

Genes: ATN24_RS10015, ATN24_RS14975, ATN24_RS17805, ATN24_RS09365, ATN24_RS06725, ATN24_RS05330, ATN24_RS06170, ATN24_RS01275, ATN24_RS06705, ATN24_RS18880, ATN24_RS18660, ATN24_RS18785, ATN24_RS18885, ATN24_RS18665, ATN24_RS06710, ATN24_RS18780, ATN24_RS08855